One subsystem of Lactobacillus hilgardii DSM 20176 = ATCC 8290 (Tjmoutinho/Lactobacillus), a genome-scale metabolic model of Lentilactobacillus hilgardii DSM 20176 = ATCC 8290: 13 reactions and 10 genes.
The model file names no subsystems; reactions are grouped by the subsystem or pathway that their identifiers have in BiGG, VMH, KEGG or MetaCyc, so a group may be only a fragment of its pathway.

- ATP + PAN <-> ADP + H+ + 4-phosphopantothenate in the cytosol. ATP:pantothenate 4'-phosphotransferase (EC 2.7.1.33), encoded by 1423757_._3_._peg_._178 or 1423757_._3_._peg_._178.
- CTP + L-Cysteine + 4-phosphopantothenate -> PPi + CMP + 2 H+ + (R)-4'-Phosphopantothenoyl-L-cysteine in the cytosol. (R)-4'-Phosphopantothenate:L-cysteine ligase (EC 6.3.2.5), encoded by 1423757_._3_._peg_._2508.
- ATP + N-Pantothenoylcysteine <-> ADP + H+ + (R)-4'-Phosphopantothenoyl-L-cysteine in the cytosol. ATP:pantothenate 4'-phosphotransferase (EC 2.7.1.33), encoded by 1423757_._3_._peg_._178.
- H+ + (R)-4'-Phosphopantothenoyl-L-cysteine -> CO2 + Phosphopantetheine in the cytosol. N-[(R)-4'-Phosphopantothenoyl]-L-cysteine carboxy-lyase (EC 4.1.1.36), encoded by 1423757_._3_._peg_._2508 and 1423757_._3_._peg_._2508.
- ATP + Phosphopantetheine <-> PPi + Dephospho-CoA in the cytosol. ATP:pantetheine-4'-phosphate adenylyltransferase (EC 2.7.7.3), encoded by 1423757_._3_._peg_._1988.
- ATP + Dephospho-CoA -> ADP + CoA + H+ in the cytosol. ATP:dephospho-CoA 3'-phosphotransferase (EC 2.7.1.24), encoded by 1423757_._3_._peg_._1765.
- ATP + Pantetheine <-> ADP + H+ + Phosphopantetheine in the cytosol. ATP:pantothenate 4'-phosphotransferase (EC 2.7.1.33, 2.7.1.34), encoded by 1423757_._3_._peg_._178.
- ATP + L-Cysteine + 4-phosphopantothenate -> PPi + AMP + 2 H+ + (R)-4'-Phosphopantothenoyl-L-cysteine in the cytosol. (R)-4'-Phosphopantothenate:L-cysteine ligase (EC 6.3.2.5, 6.3.2.51), encoded by 1423757_._3_._peg_._2508.
- NADP + Pantoate <-> NADPH + H+ + 2-Dehydropantoate in the cytosol. (R)-Pantoate:NADP+ 2-oxidoreductase (EC 1.1.1.169), encoded by (1423757_._3_._peg_._1258 or 1423757_._3_._peg_._1831 or 1423757_._3_._peg_._1837 or 1423757_._3_._peg_._998) or (1423757_._3_._peg_._1258 or 1423757_._3_._peg_._1831 or 1423757_._3_._peg_._1837 or 1423757_._3_._peg_._998).
- H2O + 3-Methyl-2-oxobutanoate + 5-10-Methylenetetrahydrofolate <-> Tetrahydrofolate + 2-Dehydropantoate in the cytosol. 5,10-Methylenetetrahydrofolate:3-methyl-2-oxobutanoate hydroxymethyltransferase (EC 2.1.2.11), encoded by 1423757_._3_._peg_._1300.
- CoA + apo-ACP -> Adenosine 3-5-bisphosphate + ACP in the cytosol. CoA:apo-[acyl-carrier-protein] pantetheinephosphotransferase (EC 2.7.8.-, 2.7.8.7), no gene assigned.
- NADPH + H+ + ALCTT -> NADP + 2,3-Dihydroxy-isovalerate in the cytosol. 2,3-Dihydroxy-3-methylbutanoate:NADP+ oxidoreductase (isomerizing) (EC 1.1.1.86), no gene assigned.
- 2,3-Dihydroxy-isovalerate -> H2O + 3-Methyl-2-oxobutanoate in the cytosol. 2,3-Dihydroxy-3-methylbutanoate hydro-lyase (EC 4.2.1.9), encoded by 1423757_._3_._peg_._2688.

Subsystem: Pantothenate and CoA biosynthesis